Generated by homology with MetaCyc database (JunGeng/Microbiota-D3): oleate biosynthesis IV (anaerobic)
Organism: Parabacteroides distasonis ATCC 8503
3 reactions and 1 gene.

reaction | equation | compartment | EC | gene rule | PMID
(9Z)-3-oxo-octadec-9-enoyl-[acp] synthase | 7Z-hexadec-7-enoyl-ACPs + Malonyl-acyl-carrierprotein- + H+ => 9Z-3-oxo-octadec-9-enoyl-ACPs + Acyl carrier protein + CO2 | system | 2.3.1.179, 2.3.1.41 | WP_008774316.1 | 11566998
(5Z)-3-oxo-tetradec-5-enoyl-[acyl-carrier-protein] synthase | 3Z-dodec-3-enoyl-ACPs + Malonyl-acyl-carrierprotein- + H+ => 5Z-3-oxo-tetradec-5-enoyl-ACPs + Acyl carrier protein + CO2 | system | 2.3.1.179, 2.3.1.41 | WP_008774316.1 | 11566998
(7Z)-3-oxo-hexadec-7-enoyl-[acp] synthase | 5Z-tetradec-5-enoyl-ACPs + Malonyl-acyl-carrierprotein- + H+ => 7Z-3-oxo-hexadec-7-enoyl-ACPs + Acyl carrier protein + CO2 | system | 2.3.1.179, 2.3.1.41 | WP_008774316.1 | 11566998